L-cysteine biosynthesis III (from L-homocysteine) in an organism or community that the file does not name
Subsystem of TRUNC_050 (petemeng/metagenomics-best-practices), a genome-scale metabolic model of an organism or community that the file does not name. It holds 6 reactions and 1 gene.

reaction | equation | compartment | EC | gene rule | PMID
rxn00742_c0: L-cystathionine cysteine-lyase (deaminating; 2-oxobutanoate-forming) | H2O + Cystathionine → NH3 + 2-Oxobutyrate + L-Cysteine | cytosol | 4.4.1.1, 4.4.1.28 | TRUNC_050__k141_21507_10 | -
rxn00566_c0: L-Cysteine hydrogen-sulfide-lyase (deaminating; pyruvate-forming) | H2O + L-Cysteine → Pyruvate + H+ + NH3 + H2S | cytosol | 4.4.1.1, 4.4.1.28 | TRUNC_050__k141_21507_10 | -
rxn01735_c0: L-Cystine L-Cysteine-lyase (deaminating) | H2O + L-Cystine ⇌ Pyruvate + NH3 + Thiocysteine | cytosol | 4.4.1.1, 4.4.1.28 | TRUNC_050__k141_21507_10 | -
rxn03263_c0: Selenomethionine methanethiol-lyase (deaminating) | H2O + Selenomethionine ⇌ NH3 + 2-Oxobutyrate + Methaneselenol | cytosol | 4.4.1.1, 4.4.1.28 | TRUNC_050__k141_21507_10 | -
rxn03374_c0: Selenocystathionine Lysteine-lyase (deaminating) | H2O + Selenocystathionine ⇌ NH3 + 2-Oxobutyrate + Selenocysteine | cytosol | 4.4.1.1, 4.4.1.28 | TRUNC_050__k141_21507_10 | -
rxn14167_c0: 2-Aminobut-2-enoate aminohydrolase (spontaneous) | H2O + 2-Aminobut-2-enoate → NH3 + 2-Oxobutyrate | cytosol | 4.4.1.1, 4.4.1.28 | TRUNC_050__k141_21507_10 | -